AGORA2 Staphylococcus aureus M1083, a genome-scale metabolic model of Staphylococcus aureus M1083: subsystems with one or two reactions

Polycyclic aromatic hydrocarbon degradation
1. Salicylate hydroxylase (EC 1.14.13.1) (1H2NPTH)
   1-Hydroxy-2-naphthoate + 2 H+ + NADH + O2 => 1,2-Naphthalenediol + CO2 + H2O + NAD+  (cytosol)
   Genes: WW3_RS14865
2. salicylate,NADH:oxygen oxidoreductase (1-hydroxylating, decarboxylating) (SALCACD), EC 1.14.13.1
   H+ + NADH + O2 + Salicylic acid, o-Hydroxybenzoic acid => Catechol + CO2 + H2O + NAD+  (cytosol)
   Genes: WW3_RS14865

Benzoate degradation
1. 4-oxalocrotonate tautomerase (2HMCOXT), EC 5.3.2.6
   2-Hydroxymuconate <=> 4-Oxalocrotonate  (cytosol)
   Genes: WW3_RS10105

Vitamin B6 metabolism
1. 4-Hydroxy-L-threonine synthase (4HTHRS), EC 4.2.3.1
   H2O + O-Phospho-4-hydroxy-L-threonine => 4-Hydroxy-L-threonine + phosphate  (cytosol)
   Genes: WW3_RS09945
2. Pyridoxine biosynthesis glutamine amidotransferase (PLPS), EC 2.4.2.-
   Glyceraldehyde 3-phosphate + L-glutamine + D-ribulose 5-phosphate(2-) => L-glutamate + 3 H2O + H+ + phosphate + Pyridoxal 5-phosphate  (cytosol)
   Genes: WW3_RS06255 or WW3_RS06250

Aminobenzoate degradation
1. 4-Nitrophenyl phosphate phosphohydrolase (4NTPPH2), EC 3.1.3.1, 3.1.3.2, 3.1.3.41
   4-nitrophenyl phosphate(2-) + H2O => H+ + phosphate + 4-Hydroxynitrobenzene, p-Nitrophenol  (cytosol)
   Genes: WW3_RS16460
2. Acylamide aminohydrolase (BZAMAH), EC 3.5.1.4
   Benzamide + H2O => benzoate + Ammonium  (cytosol)
   Genes: WW3_RS13640

Methane metabolism
1. D-arabino-3-Hexulose 6-phosphate formaldehyde-lyase (AB6P3HXLL), EC 4.1.2.43
   formaldehyde + D-ribulose 5-phosphate(2-) <=> D-arabino-6-Phospho-hex-3-ulose  (cytosol)
   Genes: WW3_RS06505
2. 6-phospho-3-hexuloisomerase (6P3HXI), EC 5.3.1.27
   D-arabino-6-Phospho-hex-3-ulose <=> D-Fructose 6-phosphate  (cytosol)
   Genes: WW3_RS06510

Oxidative phosphorylation
1. Cytochrome Cbb3 oxidase (Ubiquinol) (CCOuq), EC 1.10.3.10
   4 H+ [cytosol] + 0.5 O2 [cytosol] + Ubiquinol-8 [cytosol] => H2O [cytosol] + 4 H+ [extracellular space] + Ubiquinone-8 [cytosol]
   Genes: 1169264.3.880_10.peg or 1169264.3.881_9.peg or 1169264.3.882_11.peg or 1169264.3.883_12.peg
2. Inorganic Diphosphatase (PPA), EC 3.6.1.1
   H2O + Diphosphate => H+ + 2 phosphate  (cytosol)
   Genes: WW3_RS13195

tRNA Charging
1. glutamyl-tRNA reductase (GLUTRR), EC 1.2.1.70
   L-Glutamyl-tRNA(Glu) + H+ + NADPH => L-Glutamate 1-semialdehyde + NADP+ + tRNA (Glu)  (cytosol)
   Genes: WW3_RS11590
2. Glutamyl-tRNA synthetase (GLUTRS), EC 6.1.1.17
   ATP + L-glutamate + tRNA (Glu) => AMP + L-Glutamyl-tRNA(Glu) + Diphosphate  (cytosol)
   Genes: WW3_RS06295

Miscellaneous
1. Carboxylic Acid Dissociation (H2CO3D), EC 4.2.1.1
   CO2 + H2O <=> H+ + Bicarbonate  (cytosol)

Selenoamino acid metabolism
1. Cystathionine Gamma-Lyase (HMR_7137), EC 4.4.1.1
   H2O + selenomethionine <=> 2-Oxobutanoate + Methaneselenol + Ammonium  (cytosol)
   Genes: 1169264.3.380.peg

Biosynthesis of siderophore group nonribosomal peptides
1. isochorismatase (ICHORT), EC 3.3.2.1
   H2O + Isochorismate => 2,3-Dihydro-2,3-dihydroxybenzoate + Pyruvate  (cytosol)
   Genes: WW3_RS16550

Nitrogen metabolism
1. nitric oxide dioxygenase (NODOx), EC 1.14.12.17
   NADH + 2 Nitric oxide + 2 O2 => H+ + NAD+ + 2 Nitrate  (cytosol)
   Genes: 1169264.3.185_88.peg
2. nitric oxide dioxygenase (NODOy), EC 1.14.12.17
   NADPH + 2 Nitric oxide + 2 O2 => H+ + NADP+ + 2 Nitrate  (cytosol)
   Genes: 1169264.3.185_88.peg

Lipoate metabolism
1. RE1944 (RE1944C), EC 2.3.1.65
   ATP + Lipoate <=> lipoyl-AMP(1-) + Diphosphate  (cytosol)
   Genes: WW3_RS05350 or WW3_RS08295

Sulfur metabolism
1. sulfite reductase (NADPH2) (SULRi), EC 1.8.1.2
   5 H+ + 3 NADPH + Sulfite => 3 H2O + Hydrogen sulfide + 3 NADP+  (cytosol)
   Genes: 1169264.3.2468_15.peg
2. Thioredoxin reductase (EC 1.8.1.9) (TRDRr)
   H+ + NADPH + Oxidized thioredoxin <=> NADP+ + Reduced thioredoxin  (cytosol)
   Genes: WW3_RS15205 or WW3_RS10665 or WW3_RS07460

Others
1. Peptide-methionine thioredoxin-disulfide S-oxidoreductase (TRDOXOX)
   H2O + Peptide-L-methionine + Oxidized thioredoxin <=> Peptide-L-methionine (R)-S-oxide + Reduced thioredoxin  (cytosol)
   Genes: WW3_RS10400